One carbon pool by folate in Chlamydomonas reinhardtii
Subsystem of model_merged_ori (HerbertYao/algal-pcFBA), a genome-scale metabolic model of Chlamydomonas reinhardtii. It holds 15 reactions and 12 genes.

1. 5,10-Methylenetetrahydrofolate:dUMP C-methyltransferase
   dUMP [cytosol] + 5,10-Methylenetetrahydrofolate [cytosol] + 4.2735 enzyme_MDUMT ⇌ 7,8-Dihydrofolate [cytosol] + dTMP [cytosol] + 4.2735 enzyme_MDUMT_rev
   Genes: Cre17.g715900

2. Dihydrofolate reductase (NAD+), EC 1.5.1.3
   7,8-Dihydrofolate [cytosol] + H+ [cytosol] + Nicotinamide adenine dinucleotide - reduced [cytosol] + 4.2735 enzyme_DHFR2i → Nicotinamide adenine dinucleotide [cytosol] + 5,6,7,8-Tetrahydrofolate [cytosol] + 4.2735 enzyme_DHFR2i_rev
   Genes: Cre17.g715900

3. Dihydrofolate reductase (NADP+)
   7,8-Dihydrofolate [cytosol] + H+ [cytosol] + Nicotinamide adenine dinucleotide phosphate - reduced [cytosol] + 4.2735 enzyme_DHFRi → Nicotinamide adenine dinucleotide phosphate [cytosol] + 5,6,7,8-Tetrahydrofolate [cytosol] + 4.2735 enzyme_DHFRi_rev
   Genes: Cre17.g715900

4. 5,10-methylenetetrahydrofolate:NADP+ oxidoreductase
   H+ [cytosol] + 5,10-Methylenetetrahydrofolate [cytosol] + Nicotinamide adenine dinucleotide phosphate [cytosol] + 4.2735 enzyme_MTHFOR_nadp ⇌ 5,10-Methenyltetrahydrofolate [cytosol] + Nicotinamide adenine dinucleotide phosphate - reduced [cytosol] + 4.2735 enzyme_MTHFOR_nadp_rev
   Genes: Cre17.g698450

5. 5-Formiminotetrahydrofolate ammonia-lyase (cyclizing), EC 4.3.1.4
   5,10-Methenyltetrahydrofolate [cytosol] + Ammonium [cytosol] + 4.2735 enzyme_FTAL → 5-Formiminotetrahydrofolate [cytosol] + 3 H+ [cytosol] + 4.2735 enzyme_FTAL_rev
   Genes: Cre06.g267000

6. Folate reductase, EC 1.5.1.3
   Folate [cytosol] + H+ [cytosol] + Nicotinamide adenine dinucleotide phosphate - reduced [cytosol] + 4.2735 enzyme_FOLR2 → 7,8-Dihydrofolate [cytosol] + Nicotinamide adenine dinucleotide phosphate [cytosol] + 4.2735 enzyme_FOLR2_rev
   Genes: Cre17.g715900

7. 5-Formyltetrahydrofolate cyclo-ligase (ADP-forming), EC 6.3.3.2
   5-Formyltetrahydrofolate [mitochondria] + ATP [mitochondria] + H+ [mitochondria] + 4.2735 enzyme_FTCL → ADP [mitochondria] + 5,10-Methenyltetrahydrofolate [mitochondria] + Phosphate [mitochondria] + 4.2735 enzyme_FTCL_rev
   Genes: Cre09.g403293

8. 10-formyltetrahydrofolate:NADP+ oxidoreductase
   10-Formyltetrahydrofolate [cytosol] + H2O [cytosol] + Nicotinamide adenine dinucleotide phosphate [cytosol] + 4.2735 enzyme_FTHFO → CO2 [cytosol] + H+ [cytosol] + Nicotinamide adenine dinucleotide phosphate - reduced [cytosol] + 5,6,7,8-Tetrahydrofolate [cytosol] + 4.2735 enzyme_FTHFO_rev
   Genes: Cre12.g500150

9. 5,10-Methenyltetrahydrofolate aminomethyltransferase, EC 2.1.2.10
   5-Formyltetrahydrofolate [mitochondria] + 2 H+ [mitochondria] + 4.2735 enzyme_MTAM → H2O [mitochondria] + 5,10-Methenyltetrahydrofolate [mitochondria] + 4.2735 enzyme_MTAM_rev
   Genes: Cre10.g459000 and (Cre12.g552850 or Cre03.g193750)

10. 10-Formyltetrahydrofolate:5'-phosphoribosylglycinamide formyltransferase, mitochondria, EC 2.1.2.2
   10-Formyltetrahydrofolate [mitochondria] + N1-(5-Phospho-D-ribosyl)glycinamide [mitochondria] + 4.2735 enzyme_FPGFTm ⇌ N2-Formyl-N1-(5-phospho-D-ribosyl)glycinamide [mitochondria] + H+ [mitochondria] + 5,6,7,8-Tetrahydrofolate [mitochondria] + 4.2735 enzyme_FPGFTm_rev
   Genes: Cre12.g550700 or Cre07.g318750

11. N2-Formyl-N1-(5-phospho-D-ribosyl)glycinamide formyltransferase, mitochondria, EC 2.1.2.2
   N2-Formyl-N1-(5-phospho-D-ribosyl)glycinamide [mitochondria] + 3 H+ [mitochondria] + 5,6,7,8-Tetrahydrofolate [mitochondria] + 4.2735 enzyme_FGFTm → N1-(5-Phospho-D-ribosyl)glycinamide [mitochondria] + H2O [mitochondria] + 5,10-Methenyltetrahydrofolate [mitochondria] + 4.2735 enzyme_FGFTm_rev
   Genes: Cre12.g550700 or Cre07.g318750

12. 5-Methyltetrahydrofolate:L-homocysteine S-methyltransferase, EC 2.1.1.13
   5-Methyltetrahydrofolate [mitochondria] + L-Homocysteine [mitochondria] + 4.2735 enzyme_METSm ⇌ L-Methionine [mitochondria] + 5,6,7,8-Tetrahydrofolate [mitochondria] + 4.2735 enzyme_METSm_rev
   Genes: Cre06.g250902

13. 5,10-Methenyltetrahydrofolate aminomethyltransferase (ammonia-forming), EC 2.1.2.10
   S-Aminomethyldihydrolipoylprotein [mitochondria] + H+ [mitochondria] + 5,6,7,8-Tetrahydrofolate [mitochondria] + 4.2735 enzyme_MTAM_nh4 ⇌ Dihydrolipolprotein [mitochondria] + 5,10-Methylenetetrahydrofolate [mitochondria] + Ammonium [mitochondria] + 4.2735 enzyme_MTAM_nh4_rev
   Genes: Cre10.g459000 and (Cre12.g552850 or Cre03.g193750)

14. 5-methyltetrahydrofolate:NAD+ oxidoreductase, EC 1.5.1.20
   H+ [mitochondria] + 5,10-Methylenetetrahydrofolate [mitochondria] + Nicotinamide adenine dinucleotide - reduced [mitochondria] + 4.2735 enzyme_MTHFO → 5-Methyltetrahydrofolate [mitochondria] + Nicotinamide adenine dinucleotide [mitochondria] + 4.2735 enzyme_MTHFO_rev
   Genes: Cre10.g433600

15. 5-methyltetrahydrofolate:NADP+ oxidoreductase, EC 1.5.1.20
   H+ [mitochondria] + 5,10-Methylenetetrahydrofolate [mitochondria] + Nicotinamide adenine dinucleotide phosphate - reduced [mitochondria] + 4.2735 enzyme_MTHFO_nadp → 5-Methyltetrahydrofolate [mitochondria] + Nicotinamide adenine dinucleotide phosphate [mitochondria] + 4.2735 enzyme_MTHFO_nadp_rev
   Genes: Cre10.g433600

Genes: Cre12.g550700, Cre07.g318750, Cre17.g715900, Cre06.g250902, Cre10.g459000, Cre12.g552850, Cre03.g193750, Cre17.g698450, Cre06.g267000, Cre09.g403293, Cre12.g500150, Cre10.g433600